Phenylalanine metabolism in Gardnerella vaginalis
Subsystem of 2702.334 (emmamglass/bacterialvaginosis_interactions), a genome-scale metabolic model of Gardnerella vaginalis. It holds 6 reactions and 11 genes.
The model file names no subsystems; reactions are grouped by the subsystem or pathway that their identifiers have in BiGG, VMH, KEGG or MetaCyc, so a group may be only a fragment of its pathway.
Gene identifiers with a prefix, such as vei:Veis_0353, appear to be sequence matches in KEGG and can belong to other species.

reaction | equation | compartment | EC | gene rule | PMID
2-phenylacetamide amidohydrolase | 2-Phenylacetamide + H2O + H+ <=> NH3 + PACT | cytosol | 3.5.1.4 | vei:Veis_0353 or lagg:B0E33_10030 | -
Phenylacetate-Coa Ligase | CoA + PACT + ATP => AMP + Phenylacetyl-CoA + PPi + 2 H+ | cytosol | 6.2.1.30 | dov:DSCO28_35770 or dwd:DSCW_47150 or dba:Dbac_1405 or dalk:DSCA_28400 | -
Phenylalanine Transaminase | L-Glutamate + Phenylpyruvate <=> 2-Oxoglutarate + L-Phenylalanine | cytosol | 2.6.1.1, 2.6.1.5, 2.6.1.57 | gva:HMPREF0424_0235 or gva:HMPREF0424_1220 | -
N-Benzoylglycine amidohydrolase | Hippurate + H2O <=> Glycine + Benzoate | cytosol | 3.5.1.32 | bstg:WT74_21855 | -
Acetaldehyde Dehydrogenase (Acetylating) | Acetaldehyde + NAD + CoA <=> NADH + Acetyl-CoA + H+ | cytosol | 1.2.1.10 | gva:HMPREF0424_0254 | -
Phenylpyruvate keto-enol-isomerase | Phenylpyruvate <=> enol-Phenylpyruvate | cytosol | 5.3.2.1 | tee:Tel_09965 | -